A KEGG organism pathway
Organism: Planktothrix rubescens (Prokaryotes > Bacteria > Cyanobacteriota > Planktothrix) (part 3 of 3)
The steps and any description are KEGG's general ones. This genome's genes are matched to them by orthology.

## Further reactions
2-Phospho-D-glycerate <=> Phosphoenolpyruvate. 2-Phospho-D-glycerate <=> Phosphoenolpyruvate + H2O (R00658, EC 4.2.1.11). Catalysed by enolase 1/2/3: eno (PCC7821_01460).
2-Phospho-D-glycerate <=> 3-Phospho-D-glycerate (R01518, EC 5.4.2.12). Catalysed by 2,3-bisphosphoglycerate-independent phosphoglycerate mutase: gpmI (PCC7821_01948).
Ammonia <=> L-Glutamine. L-Glutamine + H2O <=> L-Glutamate + Ammonia (R00256, EC 3.5.1.2, 6.3.5.5). Catalysed by glutaminase: glsA (PCC7821_01126); carbamoyl-phosphate synthase large subunit: carB; carbamoyl-phosphate synthase small subunit: carA; phosphoribosylformylglycinamidine synthase subunit PurQ / glutaminase: purQ (PCC7821_01708).
L-Proline <=> (S)-1-Pyrroline-5-carboxylate. L-Proline + NAD+ <=> (S)-1-Pyrroline-5-carboxylate + NADH + H+ (R01248, EC 1.5.1.2). Catalysed by pyrroline-5-carboxylate reductase: proC (PCC7821_00737).
L-Proline <=> (S)-1-Pyrroline-5-carboxylate. L-Proline + NADP+ <=> (S)-1-Pyrroline-5-carboxylate + NADPH + H+ (R01251, EC 1.5.1.2). Catalysed by pyrroline-5-carboxylate reductase: proC.
L-Proline <=> (S)-1-Pyrroline-5-carboxylate. L-Proline + Quinone <=> (S)-1-Pyrroline-5-carboxylate + Hydroquinone (R01253, EC 1.5.5.2). Catalysed by RHH-type transcriptional regulator, proline utilization regulon repressor / proline dehydrogenase / delta 1-pyrroline-5-carboxylate dehydrogenase: rocA (PCC7821_01113).
Links D-Glyceraldehyde and D-Glycerate. D-Glyceraldehyde + NAD+ + H2O <=> D-Glycerate + NADH + H+ (R01752, EC 1.2.1.3). Catalysed by aldehyde dehydrogenase (NAD+): ywdH.
Links Triacylglycerol and 1,2-Diacyl-sn-glycerol. Triacylglycerol + H2O <=> 1,2-Diacyl-sn-glycerol + Fatty acid (R02250, EC 3.1.1.3). Catalysed by triacylglycerol lipase: estB (PCC7821_01917).
Phosphatidate <=> CDP-diacylglycerol. CTP + Phosphatidate <=> Diphosphate + CDP-diacylglycerol (R01799, EC 2.7.7.41). Catalysed by phosphatidate cytidylyltransferase: cdsA (PCC7821_04226).
Phosphatidate <=> 1-Acyl-sn-glycerol 3-phosphate. Phosphatidate + CoA <=> 1-Acyl-sn-glycerol 3-phosphate + Acyl-CoA (R02241, EC 2.3.1.51). Catalysed by 1-acyl-sn-glycerol-3-phosphate acyltransferase: plsC (PCC7821_04898).
1,2-Diacyl-sn-glycerol <=> Phosphatidate. ATP + 1,2-Diacyl-sn-glycerol <=> ADP + Phosphatidate (R02240, EC 2.7.1.107). Catalysed by diacylglycerol kinase (ATP): dgkA (PCC7821_01783), PCC7821_03776.
Links Triacylglycerol and 1,2-Diacyl-sn-glycerol. Triacylglycerol + CoA <=> 1,2-Diacyl-sn-glycerol + Acyl-CoA (R02251, EC 2.3.1.20). Catalysed by diacylglycerol/phytol O-acyltransferase: PCC7821_03784.
Links 1,2-Diacyl-sn-glycerol and Sulfoquinovosyldiacylglycerol. UDP-6-sulfoquinovose + 1,2-Diacyl-sn-glycerol <=> Sulfoquinovosyldiacylglycerol + UDP (R06867). Catalysed by sulfoquinovosyltransferase: SQD2 (PCC7821_01475).
ADP <=> ATP. ATP + NDP <=> ADP + Nucleoside triphosphate (R00331, EC 2.7.4.6). Catalysed by nucleoside-diphosphate kinase: ndk (PCC7821_03528).
L-Glutamate 5-semialdehyde <=> L-Glutamyl 5-phosphate. L-Glutamate 5-semialdehyde + Orthophosphate + NADP+ <=> L-Glutamyl 5-phosphate + NADPH + H+ (R03313, EC 1.2.1.41). Catalysed by glutamate-5-semialdehyde dehydrogenase: proA2 (PCC7821_00425), proA (PCC7821_01474).
N-Acetyl-L-glutamate 5-semialdehyde <=> N-Acetyl-L-glutamate 5-phosphate. N-Acetyl-L-glutamate 5-semialdehyde + Orthophosphate + NADP+ <=> N-Acetyl-L-glutamate 5-phosphate + NADPH + H+ (R03443, EC 1.2.1.38). Catalysed by N-acetyl-gamma-glutamyl-phosphate reductase: argC (PCC7821_01777).
S-Adenosylmethioninamine + Putrescine <=> Spermidine. S-Adenosylmethioninamine + Putrescine <=> 5'-Methylthioadenosine + Spermidine (R01920, EC 2.5.1.16). Catalysed by spermidine synthase: speE (PCC7821_04504).
L-Ornithine <=> L-Proline. L-Ornithine <=> L-Proline + Ammonia (R00671, EC 4.3.1.12). Catalysed by arginine dihydrolase / ornithine cyclodeaminase: PCC7821_02038.
sn-Glycerol 3-phosphate <=> Glycerone phosphate. sn-Glycerol 3-phosphate + NAD+ <=> Glycerone phosphate + NADH + H+ (R00842, EC 1.1.1.94). Catalysed by glycerol-3-phosphate dehydrogenase (NAD(P)+): gpsA (PCC7821_04340).
sn-Glycerol 3-phosphate <=> Glycerone phosphate. sn-Glycerol 3-phosphate + NADP+ <=> Glycerone phosphate + NADPH + H+ (R00844, EC 1.1.1.94). Catalysed by glycerol-3-phosphate dehydrogenase (NAD(P)+): gpsA.
sn-Glycerol 3-phosphate <=> 1-Acyl-sn-glycerol 3-phosphate. Acyl phosphate + sn-Glycerol 3-phosphate <=> 1-Acyl-sn-glycerol 3-phosphate + Orthophosphate (R12241, EC 2.3.1.275). Catalysed by acyl phosphate:glycerol-3-phosphate acyltransferase: plsY (PCC7821_01592).
D-Ribulose 5-phosphate <=> D-Xylulose 5-phosphate (R01529, EC 5.1.3.1). Catalysed by ribulose-phosphate 3-epimerase: rpe (PCC7821_04796).
2-Polyprenyl-6-methoxyphenol <=> 2-Polyprenyl-6-methoxy-1,4-benzoquinone. 2-Polyprenyl-6-methoxyphenol + Oxygen <=> 2-Polyprenyl-6-methoxy-1,4-benzoquinone + H2O (R08773, EC 1.14.13.-). Catalysed by 2-octaprenyl-6-methoxyphenol hydroxylase: PCC7821_03048.
D-Fructose 6-phosphate <=> D-Fructose 1,6-bisphosphate. ATP + D-Fructose 6-phosphate <=> ADP + D-Fructose 1,6-bisphosphate (R00756, EC 2.7.1.11). Catalysed by ATP-dependent phosphofructokinase / diphosphate-dependent phosphofructokinase: pfkA2 (PCC7821_03333), pfkA1 (PCC7821_03918).
D-Fructose 1,6-bisphosphate <=> Glycerone phosphate + D-Glyceraldehyde 3-phosphate (R01068, EC 4.1.2.13). Catalysed by fructose-bisphosphate aldolase, class II: fbaA (PCC7821_01382).
D-Glyceraldehyde 3-phosphate <=> Glycerone phosphate (R01015, EC 5.3.1.1). Catalysed by triosephosphate isomerase (TIM): tpiA (PCC7821_02560).
D-Glyceraldehyde 3-phosphate <=> 3-Phospho-D-glyceroyl phosphate. D-Glyceraldehyde 3-phosphate + Orthophosphate + NAD+ <=> 3-Phospho-D-glyceroyl phosphate + NADH + H+ (R01061, EC 1.2.1.12, 1.2.1.59). Catalysed by glyceraldehyde 3-phosphate dehydrogenase (phosphorylating): gap1 (PCC7821_03334); glyceraldehyde-3-phosphate dehydrogenase (NAD(P)+) (phosphorylating): gap2 (PCC7821_02075).
D-Glyceraldehyde 3-phosphate <=> 3-Phospho-D-glyceroyl phosphate. D-Glyceraldehyde 3-phosphate + Orthophosphate + NADP+ <=> 3-Phospho-D-glyceroyl phosphate + NADPH + H+ (R01063, EC 1.2.1.59). Catalysed by glyceraldehyde-3-phosphate dehydrogenase (NAD(P)+) (phosphorylating): gap2.
D-Glyceraldehyde 3-phosphate + D-Fructose 6-phosphate <=> D-Erythrose 4-phosphate + D-Xylulose 5-phosphate. D-Fructose 6-phosphate + D-Glyceraldehyde 3-phosphate <=> D-Erythrose 4-phosphate + D-Xylulose 5-phosphate (R01067, EC 2.2.1.1). Catalysed by transketolase: tkt (PCC7821_00858).
D-Glyceraldehyde 3-phosphate + Sedoheptulose 7-phosphate <=> D-Xylulose 5-phosphate + D-Ribose 5-phosphate. Sedoheptulose 7-phosphate + D-Glyceraldehyde 3-phosphate <=> D-Ribose 5-phosphate + D-Xylulose 5-phosphate (R01641, EC 2.2.1.1). Catalysed by transketolase: tkt.
D-Ribose 5-phosphate <=> 5-Phospho-alpha-D-ribose 1-diphosphate. ATP + D-Ribose 5-phosphate <=> AMP + 5-Phospho-alpha-D-ribose 1-diphosphate (R01049, EC 2.7.6.1). Catalysed by ribose-phosphate pyrophosphokinase: prs (PCC7821_03932).
D-Ribose 5-phosphate <=> D-Ribulose 5-phosphate (R01056, EC 5.3.1.6). Catalysed by ribose 5-phosphate isomerase A: rpiA (PCC7821_04288).
D-Glyceraldehyde 3-phosphate + Sedoheptulose 7-phosphate <=> D-Erythrose 4-phosphate + D-Fructose 6-phosphate. Sedoheptulose 7-phosphate + D-Glyceraldehyde 3-phosphate <=> D-Erythrose 4-phosphate + D-Fructose 6-phosphate (R08575, EC 2.2.1.2). Catalysed by transaldolase: tal (PCC7821_03768), tal (PCC7821_04314).
D-Fructose 6-phosphate <=> D-Fructose 1,6-bisphosphate. D-Fructose 1,6-bisphosphate + H2O <=> D-Fructose 6-phosphate + Orthophosphate (R00762, EC 3.1.3.11). Catalysed by fructose-1,6-bisphosphatase I: fbp (PCC7821_03898); fructose-1,6-bisphosphatase II / sedoheptulose-1,7-bisphosphatase: PCC7821_01661.
D-Fructose 6-phosphate <=> D-Fructose 1,6-bisphosphate. Diphosphate + D-Fructose 6-phosphate <=> Orthophosphate + D-Fructose 1,6-bisphosphate (R00764, EC 2.7.1.90). Catalysed by ATP-dependent phosphofructokinase / diphosphate-dependent phosphofructokinase: pfkA2, pfkA1.
2-Oxoadipate <=> Glutaryl-CoA. 2-Oxoadipate + CoA + NAD+ <=> Glutaryl-CoA + CO2 + NADH + H+ (R01933, EC 1.2.1.-). Catalysed by dihydrolipoyl dehydrogenase: lpdA.
Indole <=> L-Tryptophan. L-Serine + Indole <=> L-Tryptophan + H2O (R00674, EC 4.2.1.20). Catalysed by tryptophan synthase alpha chain: trpA; tryptophan synthase beta chain: trpB.
S-Adenosyl-L-methionine <=> S-Adenosylmethioninamine. S-Adenosyl-L-methionine + H+ <=> S-Adenosylmethioninamine + CO2 (R00178, EC 4.1.1.50). Catalysed by S-adenosylmethionine decarboxylase: speH (PCC7821_00294).
L-Arginine <=> Agmatine. L-Arginine <=> Agmatine + CO2 (R00566, EC 4.1.1.19). Catalysed by arginine decarboxylase: speA1 (PCC7821_03529).
Agmatine <=> Putrescine. Agmatine + H2O <=> Putrescine + Urea (R01157, EC 3.5.3.11). Catalysed by agmatinase: speB2 (PCC7821_00851).
N1-(3-Aminopropyl)agmatine <=> Spermidine. N1-(3-Aminopropyl)agmatine + H2O <=> Spermidine + Urea (R10347, EC 3.5.3.24). Catalysed by N1-aminopropylagmatine ureohydrolase: speB1 (PCC7821_02885).
Isocitrate <=> Oxalosuccinate. Isocitrate + NADP+ <=> Oxalosuccinate + NADPH + H+ (R01899, EC 1.1.1.42). Catalysed by isocitrate dehydrogenase: icd (PCC7821_01635).
Oxalosuccinate <=> 2-Oxoglutarate. Oxalosuccinate <=> 2-Oxoglutarate + CO2 (R00268, EC 1.1.1.42). Catalysed by isocitrate dehydrogenase: icd.
(S)-Malate <=> Fumarate. (S)-Malate <=> Fumarate + H2O (R01082, EC 4.2.1.2). Catalysed by fumarate hydratase, class II: fumC (PCC7821_03475).
D-Glucose 1-phosphate <=> alpha-D-Glucose 6-phosphate (R00959, EC 5.4.2.2). Catalysed by phosphoglucomutase: pgm (PCC7821_02469).
alpha-D-Glucose 6-phosphate <=> beta-D-Glucose 6-phosphate (R02739, EC 5.3.1.9). Catalysed by glucose-6-phosphate isomerase: pgi (PCC7821_04330).
beta-D-Glucose 6-phosphate <=> D-Glucono-1,5-lactone 6-phosphate. beta-D-Glucose 6-phosphate + NADP+ <=> D-Glucono-1,5-lactone 6-phosphate + NADPH + H+ (R02736, EC 1.1.1.363, 1.1.1.49). Catalysed by glucose-6-phosphate 1-dehydrogenase: zwf (PCC7821_00890).
D-Glucono-1,5-lactone 6-phosphate <=> 6-Phospho-D-gluconate. D-Glucono-1,5-lactone 6-phosphate + H2O <=> 6-Phospho-D-gluconate (R02035, EC 3.1.1.31). Catalysed by 6-phosphogluconolactonase: pgl (PCC7821_04549).
6-Phospho-D-gluconate <=> D-Ribulose 5-phosphate. 6-Phospho-D-gluconate + NADP+ <=> D-Ribulose 5-phosphate + CO2 + NADPH + H+ (R01528, EC 1.1.1.44). Catalysed by 6-phosphogluconate dehydrogenase: gnd (PCC7821_00556).
6-Phospho-D-gluconate <=> D-Ribulose 5-phosphate. 6-Phospho-D-gluconate + NAD+ <=> D-Ribulose 5-phosphate + CO2 + NADH + H+ (R10221, EC 1.1.1.343). Catalysed by 6-phosphogluconate dehydrogenase: gnd.
beta-D-Glucose 6-phosphate <=> D-Glucono-1,5-lactone 6-phosphate. beta-D-Glucose 6-phosphate + NAD+ <=> D-Glucono-1,5-lactone 6-phosphate + NADH + H+ (R10907, EC 1.1.1.363). Catalysed by glucose-6-phosphate 1-dehydrogenase: zwf.
alpha-D-Glucose 6-phosphate <=> beta-D-Fructose 6-phosphate (R02740, EC 5.3.1.9). Catalysed by glucose-6-phosphate isomerase: pgi.
alpha-D-Glucose 6-phosphate <=> D-Fructose 6-phosphate (R13199, EC 5.3.1.9). Catalysed by glucose-6-phosphate isomerase: pgi.
D-Glucose 1-phosphate <=> D-Glucose 6-phosphate (R08639, EC 5.4.2.2). Catalysed by phosphoglucomutase: pgm.
D-Glucose 6-phosphate <=> D-Glucose. ATP + D-Glucose <=> ADP + D-Glucose 6-phosphate (R00299, EC 2.7.1.2). Catalysed by glucokinase: glk (PCC7821_03049); glucokinase: xylR (PCC7821_03044).
D-Glucose 6-phosphate <=> D-Fructose 6-phosphate (R00771, EC 5.3.1.9). Catalysed by glucose-6-phosphate isomerase: pgi.
1D-myo-Inositol 3-phosphate <=> myo-Inositol. 1D-myo-Inositol 3-phosphate + H2O <=> myo-Inositol + Orthophosphate (R01187, EC 3.1.3.25). Catalysed by myo-inositol-1(or 4)-monophosphatase: suhB (PCC7821_00141), suhB (PCC7821_03050).
Starch <=> D-Glucose 1-phosphate. Starch + Orthophosphate <=> Amylose + D-Glucose 1-phosphate (R02111, EC 2.4.1.1). Catalysed by glycogen phosphorylase: glgP (PCC7821_03767), glgP (PCC7821_04475); 4-alpha-glucanotransferase: malQ (PCC7821_00028), malQ (PCC7821_03253).
Starch <=> Maltose + Dextrin. Starch <=> Dextrin + Maltose (R02112, EC 3.2.1.1, 3.2.1.133). Catalysed by alpha-amylase: amyS (PCC7821_01216); cyclomaltodextrinase / maltogenic alpha-amylase / neopullulanase: tvaII (PCC7821_02031); maltose alpha-D-glucosyltransferase / alpha-amylase: treS (PCC7821_00723).
Maltodextrin <=> Maltose. Maltodextrin + H2O <=> Maltose (R11262, EC 3.2.1.1, 3.2.1.133). Catalysed by alpha-amylase: amyS; cyclomaltodextrinase / maltogenic alpha-amylase / neopullulanase: tvaII; maltose alpha-D-glucosyltransferase / alpha-amylase: treS.
Succinate <=> Succinyl-CoA. ATP + Succinate + CoA <=> ADP + Orthophosphate + Succinyl-CoA (R00405, EC 6.2.1.5). Catalysed by succinyl-CoA synthetase alpha subunit: sucD2 (PCC7821_03246); succinyl-CoA synthetase beta subunit: sucC (PCC7821_03247).
Succinate <=> Fumarate. Quinone + Succinate <=> Hydroquinone + Fumarate (R02164, EC 1.3.5.1). Catalysed by succinate dehydrogenase flavoprotein subunit: sdhA (PCC7821_03610); succinate dehydrogenase iron-sulfur subunit: sdhB (PCC7821_02998); succinate dehydrogenase cytochrome b subunit: sdhE (PCC7821_03682).
L-Threonine <=> 2-Oxobutanoate. L-Threonine <=> 2-Oxobutanoate + Ammonia (R00996, EC 4.3.1.19). Catalysed by threonine dehydratase: ilvA.
gamma-Carotene <=> Chlorobactene. gamma-Carotene + 2 Acceptor <=> Chlorobactene + 2 Reduced acceptor (R07541, EC 1.3.99.39). Catalysed by carotenoid phi-ring synthase / carotenoid chi-ring synthase: pds (PCC7821_01356).
(2'S)-Deoxymyxol 2'-alpha-L-fucoside <=> (3R,2'S)-Myxol 2'-alpha-L-fucoside (R07556, EC 1.14.13.-). Catalysed by beta-carotene hydroxylase: PCC7821_01524.
Geranyl diphosphate <=> all-trans-Nonaprenyl diphosphate. Geranyl diphosphate + 7 Isopentenyl diphosphate <=> all-trans-Nonaprenyl diphosphate + 7 Diphosphate (R09250, EC 2.5.1.84). Catalysed by all-trans-nonaprenyl-diphosphate synthase: preA.
beta-Carotene <=> Echinenone (R12179). Catalysed by beta-carotene ketolase (CrtO type): PYROXD2 (PCC7821_03055).
Links Echinenone and 3'-Hydroxyechinenone. Echinenone + 2 Reduced ferredoxin + H+ + Oxygen <=> 3'-Hydroxyechinenone + 2 Oxidized ferredoxin + H2O (R07561, EC 1.14.13.-). Catalysed by beta-carotene hydroxylase: PCC7821_01524.
Echinenone <=> Canthaxanthin (R12180). Catalysed by beta-carotene ketolase (CrtO type): PYROXD2.
Zeaxanthin <=> Zeaxanthin diglucoside. Zeaxanthin + 2 UDP-glucose <=> Zeaxanthin diglucoside + 2 UDP (R07574, EC 2.4.1.276). Catalysed by zeaxanthin glucosyltransferase: crtX (PCC7821_05017).
Penicillin <=> Penicilloic acid. Penicillin + H2O <=> Penicilloic acid (R06363, EC 3.5.2.6). Catalysed by beta-lactamase class A: blaT-12b (PCC7821_02127).
Fe-coproporphyrin III <=> Coproporphyrin III. Fe-coproporphyrin III + 2 H+ <=> Coproporphyrin III + Fe2+ (R11329, EC 4.99.1.9). Catalysed by protoporphyrin/coproporphyrin ferrochelatase: PCC7821_00474, hemH.
Aminofructose 6-phosphate <=> Iminoerythrose 4-phosphate. Aminofructose 6-phosphate + D-Ribose 5-phosphate <=> Iminoerythrose 4-phosphate + Sedoheptulose 7-phosphate (R06590, EC 2.2.1.1). Catalysed by transketolase: tkt.
AMP <=> ADP. ATP + AMP <=> 2 ADP (R00127, EC 2.7.4.3). Catalysed by adenylate kinase: adk2 (PCC7821_00748), adk1 (PCC7821_02232).
IMP <=> 1-(5'-Phosphoribosyl)-5-formamido-4-imidazolecarboxamide. IMP + H2O <=> 1-(5'-Phosphoribosyl)-5-formamido-4-imidazolecarboxamide (R01127, EC 3.5.4.10). Catalysed by phosphoribosylaminoimidazolecarboxamide formyltransferase / IMP cyclohydrolase: purH (PCC7821_04321).
IMP <=> Xanthosine 5'-phosphate. IMP + NAD+ + H2O <=> Xanthosine 5'-phosphate + NADH + H+ (R01130, EC 1.1.1.205). Catalysed by IMP dehydrogenase: PCC7821_03699.
Xanthosine 5'-phosphate <=> Xanthosine. Xanthosine 5'-phosphate + H2O <=> Xanthosine + Orthophosphate (R02719, EC 3.1.3.5). Catalysed by 5'/3'-nucleotidase: surE (PCC7821_03559), PCC7821_03579; 5'-nucleotidase / UDP-sugar diphosphatase: yfkN (PCC7821_01517), mggB (PCC7821_04736).
L-Asparagine <=> L-Aspartate. L-Asparagine + H2O <=> L-Aspartate + Ammonia (R00485, EC 3.5.1.1). Catalysed by L-asparaginase: PCC7821_02796; L-asparaginase / beta-aspartyl-peptidase: PCC7821_02125.
Sulfate <=> Adenylyl sulfate. ATP + Sulfate <=> Diphosphate + Adenylyl sulfate (R00529, EC 2.7.7.4). Catalysed by sulfate adenylyltransferase: sat (PCC7821_03456).
Ethanol <=> Acetaldehyde. Ethanol + NADP+ <=> Acetaldehyde + NADPH + H+ (R00746, EC 1.1.1.2). Catalysed by alcohol dehydrogenase (NADP+): yahK (PCC7821_04106).
Ethanol <=> Acetaldehyde. Ethanol + NAD+ <=> Acetaldehyde + NADH + H+ (R00754, EC 1.1.1.1). Catalysed by S-(hydroxymethyl)glutathione dehydrogenase / alcohol dehydrogenase: adhI (PCC7821_03601); acetaldehyde dehydrogenase / alcohol dehydrogenase: adhE (PCC7821_03277).
5-Phosphoribosylamine <=> 5-Phospho-alpha-D-ribose 1-diphosphate. 5-Phosphoribosylamine + Diphosphate + L-Glutamate <=> L-Glutamine + 5-Phospho-alpha-D-ribose 1-diphosphate + H2O (R01072, EC 2.4.2.14). Catalysed by amidophosphoribosyltransferase: purF (PCC7821_04611).
L-Leucine <=> 4-Methyl-2-oxopentanoate. L-Leucine + 2-Oxoglutarate <=> 4-Methyl-2-oxopentanoate + L-Glutamate (R01090, EC 2.6.1.42). Catalysed by branched-chain amino acid aminotransferase: ilvE.
beta-D-Glucose <=> beta-D-Glucose 6-phosphate. ATP + beta-D-Glucose <=> ADP + beta-D-Glucose 6-phosphate (R01600, EC 2.7.1.2). Catalysed by glucokinase: glk; glucokinase: xylR.
alpha-D-Glucose <=> alpha-D-Glucose 6-phosphate. ATP + alpha-D-Glucose <=> ADP + alpha-D-Glucose 6-phosphate (R01786, EC 2.7.1.2). Catalysed by glucokinase: glk; glucokinase: xylR.
N-Acetylornithine <=> N-Acetyl-L-glutamate 5-semialdehyde. N-Acetylornithine + 2-Oxoglutarate <=> N-Acetyl-L-glutamate 5-semialdehyde + L-Glutamate (R02283, EC 2.6.1.11). Catalysed by acetylornithine/N-succinyldiaminopimelate aminotransferase: argD (PCC7821_03981).
Bilirubin <=> Biliverdin. Bilirubin + NAD+ <=> Biliverdin + NADH + H+ (R02391, EC 1.3.1.24). Catalysed by biliverdin reductase: ydgJ (PCC7821_00106).
Bilirubin <=> Biliverdin. Bilirubin + NADP+ <=> Biliverdin + NADPH + H+ (R02393, EC 1.3.1.24). Catalysed by biliverdin reductase: ydgJ.
Prunasin <=> Mandelonitrile. Prunasin + H2O <=> Mandelonitrile + D-Glucose (R02558, EC 3.2.1.21). Catalysed by beta-glucosidase: cht60.
Prunasin <=> Amygdalin. Prunasin + D-Glucose <=> Amygdalin + H2O (R02985, EC 3.2.1.21). Catalysed by beta-glucosidase: cht60.
5-Phosphoribosylamine <=> 5'-Phosphoribosylglycinamide. ATP + 5-Phosphoribosylamine + Glycine <=> ADP + Orthophosphate + 5'-Phosphoribosylglycinamide (R04144, EC 6.3.4.13). Catalysed by phosphoribosylamine---glycine ligase: purD (PCC7821_03523).
5'-Phosphoribosylglycinamide <=> 5'-Phosphoribosyl-N-formylglycinamide. 10-Formyltetrahydrofolate + 5'-Phosphoribosylglycinamide <=> Tetrahydrofolate + 5'-Phosphoribosyl-N-formylglycinamide (R04325, EC 2.1.2.2). Catalysed by phosphoribosylglycinamide formyltransferase 1: purN (PCC7821_00127).
5'-Phosphoribosyl-N-formylglycinamide <=> 2-(Formamido)-N1-(5'-phosphoribosyl)acetamidine. ATP + 5'-Phosphoribosyl-N-formylglycinamide + L-Glutamine + H2O <=> ADP + Orthophosphate + 2-(Formamido)-N1-(5'-phosphoribosyl)acetamidine + L-Glutamate (R04463, EC 6.3.5.3). Catalysed by phosphoribosylformylglycinamidine synthase subunit PurS: purS (PCC7821_01709); phosphoribosylformylglycinamidine synthase subunit PurQ / glutaminase: purQ; phosphoribosylformylglycinamidine synthase subunit PurL: purL (PCC7821_04612).
2-(Formamido)-N1-(5'-phosphoribosyl)acetamidine <=> Aminoimidazole ribotide. ATP + 2-(Formamido)-N1-(5'-phosphoribosyl)acetamidine <=> ADP + Orthophosphate + Aminoimidazole ribotide (R04208, EC 6.3.3.1). Catalysed by phosphoribosylformylglycinamidine cyclo-ligase: purM (PCC7821_04714).
Aminoimidazole ribotide <=> 5-Carboxyamino-1-(5-phospho-D-ribosyl)imidazole. ATP + Aminoimidazole ribotide + HCO3- <=> ADP + Orthophosphate + 5-Carboxyamino-1-(5-phospho-D-ribosyl)imidazole (R07404, EC 6.3.4.18). Catalysed by 5-(carboxyamino)imidazole ribonucleotide synthase: purK (PCC7821_00273).
5-Carboxyamino-1-(5-phospho-D-ribosyl)imidazole <=> 1-(5-Phospho-D-ribosyl)-5-amino-4-imidazolecarboxylate (R07405, EC 5.4.99.18). Catalysed by 5-(carboxyamino)imidazole ribonucleotide mutase: purE (PCC7821_04030).
1-(5-Phospho-D-ribosyl)-5-amino-4-imidazolecarboxylate <=> 1-(5'-Phosphoribosyl)-5-amino-4-(N-succinocarboxamide)-imidazole. ATP + 1-(5-Phospho-D-ribosyl)-5-amino-4-imidazolecarboxylate + L-Aspartate <=> ADP + Orthophosphate + 1-(5'-Phosphoribosyl)-5-amino-4-(N-succinocarboxamide)-imidazole (R04591, EC 6.3.2.6). Catalysed by phosphoribosylaminoimidazole-succinocarboxamide synthase: purC (PCC7821_02562).
1-(5'-Phosphoribosyl)-5-amino-4-(N-succinocarboxamide)-imidazole <=> 1-(5'-Phosphoribosyl)-5-amino-4-imidazolecarboxamide. 1-(5'-Phosphoribosyl)-5-amino-4-(N-succinocarboxamide)-imidazole <=> Fumarate + 1-(5'-Phosphoribosyl)-5-amino-4-imidazolecarboxamide (R04559, EC 4.3.2.2). Catalysed by adenylosuccinate lyase: purB (PCC7821_03164).
1-(5'-Phosphoribosyl)-5-amino-4-imidazolecarboxamide <=> 1-(5'-Phosphoribosyl)-5-formamido-4-imidazolecarboxamide. 10-Formyltetrahydrofolate + 1-(5'-Phosphoribosyl)-5-amino-4-imidazolecarboxamide <=> Tetrahydrofolate + 1-(5'-Phosphoribosyl)-5-formamido-4-imidazolecarboxamide (R04560, EC 2.1.2.3). Catalysed by phosphoribosylaminoimidazolecarboxamide formyltransferase / IMP cyclohydrolase: purH.
Chlorophyllide <=> Protochlorophyllide. Chlorophyllide + NADP+ <=> Protochlorophyllide + NADPH + H+ (R03845, EC 1.3.1.33). Catalysed by protochlorophyllide reductase: por (PCC7821_04425).
Chlorophyllide <=> Protochlorophyllide. Chlorophyllide + Oxidized ferredoxin + 2 ADP + 2 Orthophosphate <=> Protochlorophyllide + Reduced ferredoxin + 2 ATP + 2 H2O (R06282, EC 1.3.7.7). Catalysed by light-independent protochlorophyllide reductase subunit L: chlL (PCC7821_01297); light-independent protochlorophyllide reductase subunit N: chlN (PCC7821_01299); light-independent protochlorophyllide reductase subunit B: chlB (PCC7821_03192).
Chlorophyllide <=> Chlorophyll a. Chlorophyllide + Phytyl diphosphate <=> Chlorophyll a + Diphosphate (R06284, EC 2.5.1.62). Catalysed by chlorophyll/bacteriochlorophyll a synthase: CHLG (PCC7821_04701).
Chlorophyllide b <=> Chlorophyll b. Chlorophyllide b + Phytyl diphosphate <=> Chlorophyll b + Diphosphate (R09067, EC 2.5.1.62). Catalysed by chlorophyll/bacteriochlorophyll a synthase: CHLG.
Bacteriochlorophyllide a <=> Geranylgeranyl bacteriochlorophyllide a. Geranylgeranyl diphosphate + Bacteriochlorophyllide a <=> Geranylgeranyl bacteriochlorophyllide a + Diphosphate (R11514, EC 2.5.1.133). Catalysed by chlorophyll/bacteriochlorophyll a synthase: CHLG.
Divinyl chlorophyllide a <=> Divinylprotochlorophyllide. Divinyl chlorophyllide a + NADP+ <=> Divinylprotochlorophyllide + NADPH + H+ (R06286, EC 1.3.1.33). Catalysed by protochlorophyllide reductase: por.
Diplopterol <=> Squalene. Squalene + H2O <=> Diplopterol (R07323, EC 4.2.1.129). Catalysed by squalene-hopene/tetraprenyl-beta-curcumene cyclase: DCD (PCC7821_03029).
Bacteriochlorophyll a <=> Geranylgeranyl bacteriochlorophyllide a. Bacteriochlorophyll a + 3 NADP+ <=> Geranylgeranyl bacteriochlorophyllide a + 3 NADPH + 3 H+ (R11226, EC 1.3.1.111). Catalysed by geranylgeranyl diphosphate/geranylgeranyl-bacteriochlorophyllide a reductase: chlP.
UDP-glucose <=> D-Glucose 1-phosphate. UTP + D-Glucose 1-phosphate <=> Diphosphate + UDP-glucose (R00289, EC 2.7.7.9). Catalysed by UTP---glucose-1-phosphate uridylyltransferase: cugP (PCC7821_04068).
D-Fructose <=> D-Fructose 6-phosphate. ATP + D-Fructose <=> ADP + D-Fructose 6-phosphate (R00760, EC 2.7.1.4). Catalysed by fructokinase: PCC7821_04394.
Sucrose <=> D-Fructose. Sucrose + H2O <=> D-Fructose + D-Glucose (R00801, EC 3.2.1.20). Catalysed by alpha-glucosidase: PCC7821_02842.
Links UDP-glucose and UDP-6-sulfoquinovose. UDP-glucose + Sulfite <=> UDP-6-sulfoquinovose + H2O (R05775, EC 3.13.1.1). Catalysed by UDP-sulfoquinovose synthase: SQD1 (PCC7821_02606).
Prephytoene diphosphate <=> all-trans-Phytoene + Diphosphate (R07270, EC 2.5.1.32). Catalysed by 15-cis-phytoene synthase: crtB.
Enzyme N6-(dihydrolipoyl)lysine + NAD+ <=> Enzyme N6-(lipoyl)lysine + NADH + H+ (R07618, EC 1.8.1.4). Catalysed by dihydrolipoyl dehydrogenase: lpdA.

## Other genes on the map
plsX (PCC7821_01161): Phosphate acyltransferase [K03621; EC 2.3.1.274]

This pathway is Biosynthesis of secondary metabolites - Planktothrix rubescens.
KEGG pathway prun01110

## Modules complete in this genome
Lysine biosynthesis, DAP aminotransferase pathway, aspartate => lysine (M00527)
Valine/isoleucine biosynthesis, pyruvate => valine / 2-oxobutanoate => isoleucine (M00019)
Cysteine biosynthesis, serine => cysteine (M00021)
Tryptophan biosynthesis, chorismate => tryptophan (M00023)
C10-C20 isoprenoid biosynthesis, bacteria (M00364)
Threonine biosynthesis, aspartate => homoserine => threonine (M00018)
Heme biosynthesis, plants and bacteria, glutamate => heme (M00121)
C5 isoprenoid biosynthesis, non-mevalonate pathway (M00096)
Lycopene biosynthesis, geranylgeranyl-PP => lycopene (M00097)
Leucine biosynthesis, 2-oxoisovalerate => 2-oxoisocaproate (M00432)
dTDP-L-Rha biosynthesis, Glc-1P => dTDP-L-Rha (M00793)
Phylloquinone biosynthesis, chorismate (+ phytyl-PP) => phylloquinol (M00932)
Ornithine-ammonia cycle (M00978)
Zeaxanthin biosynthesis, lycopene => beta-carotene => zeaxanthin (M01045)

## Related pathways
Glycolysis / Gluconeogenesis; Citrate cycle (TCA cycle); Pentose phosphate pathway; Ascorbate and aldarate metabolism; Steroid biosynthesis; Ubiquinone and other terpenoid-quinone biosynthesis; Arginine biosynthesis; Purine metabolism; Alanine, aspartate and glutamate metabolism; Glycine, serine and threonine metabolism; Monobactam biosynthesis; Cysteine and methionine metabolism; Valine, leucine and isoleucine degradation; Valine, leucine and isoleucine biosynthesis; Lysine biosynthesis; Penicillin and cephalosporin biosynthesis; Carbapenem biosynthesis; Histidine metabolism; Tryptophan metabolism; Phenylalanine, tyrosine and tryptophan biosynthesis; Novobiocin biosynthesis; Phenazine biosynthesis; Cyanoamino acid metabolism; Starch and sucrose metabolism; Streptomycin biosynthesis; Polyketide sugar unit biosynthesis; Acarbose and validamycin biosynthesis; Glycerophospholipid metabolism; Glyoxylate and dicarboxylate metabolism; Butanoate metabolism; Riboflavin metabolism; Pantothenate and CoA biosynthesis; Porphyrin metabolism; Terpenoid backbone biosynthesis; Carotenoid biosynthesis; Sesquiterpenoid and triterpenoid biosynthesis; Biosynthesis of various antibiotics; Biosynthesis of various plant secondary metabolites
